A KEGG organism pathway
Organism: Paenibacillus algicola (Prokaryotes > Bacteria > Bacilli > Paenibacillus) (part 6 of 6)
Derived from the reference map by orthology, which does not show that the pathway is active here.

## Further reactions
- Molybdoenzyme molybdenum cofactor <=> Guanylyl molybdenum cofactor. Molybdoenzyme molybdenum cofactor + GTP <=> Guanylyl molybdenum cofactor + Diphosphate (R11581, EC 2.7.7.77). Catalysed by molybdenum cofactor guanylyltransferase: E6C60_3933.
- Ureidoacrylate <=> Aminoacrylate. Ureidoacrylate + H2O <=> Aminoacrylate + Carbamate (R09980, EC 3.5.1.110). Catalysed by ureidoacrylate peracid hydrolase: E6C60_1141.
- 5-Oxoproline <=> L-Glutamate. ATP + 5-Oxoproline + 2 H2O <=> ADP + Orthophosphate + L-Glutamate (R00251, EC 3.5.2.9). Catalysed by 5-oxoprolinase (ATP-hydrolysing) subunit A: E6C60_0414.
- Propanoate <=> Propanoyl-CoA. ATP + Propanoate + CoA <=> AMP + Diphosphate + Propanoyl-CoA (R00925, EC 6.2.1.1). Catalysed by acetyl-CoA synthetase: E6C60_1618.
- Propanoate <=> Propanoyl phosphate. ATP + Propanoate <=> ADP + Propanoyl phosphate (R01353, EC 2.7.2.1). Catalysed by acetate kinase: E6C60_1895.
- D-Tagatose 6-phosphate <=> D-Tagatose 1,6-bisphosphate. D-Tagatose 6-phosphate + ATP <=> D-Tagatose 1,6-bisphosphate + ADP (R03236, EC 2.7.1.11). Catalysed by 6-phosphofructokinase 1: E6C60_2776.
- D-Tagatose 6-phosphate <=> D-Tagatose 1,6-bisphosphate. CTP + D-Tagatose 6-phosphate <=> CDP + D-Tagatose 1,6-bisphosphate (R03237, EC 2.7.1.11). Catalysed by 6-phosphofructokinase 1: E6C60_2776.
- D-Tagatose 6-phosphate <=> D-Tagatose 1,6-bisphosphate. UTP + D-Tagatose 6-phosphate <=> UDP + D-Tagatose 1,6-bisphosphate (R03238, EC 2.7.1.11). Catalysed by 6-phosphofructokinase 1: E6C60_2776.
- D-Tagatose 6-phosphate <=> D-Tagatose 1,6-bisphosphate. ITP + D-Tagatose 6-phosphate <=> IDP + D-Tagatose 1,6-bisphosphate (R03239, EC 2.7.1.11). Catalysed by 6-phosphofructokinase 1: E6C60_2776.
- myo-Inositol 4-phosphate <=> myo-Inositol. myo-Inositol 4-phosphate + H2O <=> myo-Inositol + Orthophosphate (R01186, EC 3.1.3.25). Catalysed by myo-inositol-1(or 4)-monophosphatase: E6C60_0647.
- 3,4-Dihydroxymandelaldehyde <=> 3,4-Dihydroxyphenylethyleneglycol. 3,4-Dihydroxyphenylethyleneglycol + NAD+ <=> 3,4-Dihydroxymandelaldehyde + NADH + H+ (R04880, EC 1.1.1.1). Catalysed by S-(hydroxymethyl)glutathione dehydrogenase / alcohol dehydrogenase: E6C60_2285.
- 3'-Phosphoadenylyl sulfate <=> Adenylyl sulfate. 3'-Phosphoadenylyl sulfate + H2O <=> Adenylyl sulfate + Orthophosphate (R00508, EC 3.1.3.7). Catalysed by bifunctional oligoribonuclease and PAP phosphatase NrnA: E6C60_2461.
- Parapyruvate <=> Pyruvate. Parapyruvate <=> 2 Pyruvate (R00008, EC 4.1.3.17). Catalysed by 4-hydroxy-4-methyl-2-oxoglutarate aldolase: E6C60_0394.
- D-Galactose <=> D-Tagatose (R13545, EC 5.3.1.4). Catalysed by L-arabinose isomerase: E6C60_1374.
- Lactose <=> alpha-D-Glucose + D-Galactose. Lactose + H2O <=> alpha-D-Glucose + D-Galactose (R01678, EC 3.2.1.23). Catalysed by beta-galactosidase: E6C60_0213, E6C60_0247, E6C60_0782, E6C60_1035, E6C60_2930, E6C60_2947, E6C60_2949.
- Raffinose <=> Sucrose. Raffinose + H2O <=> D-Galactose + Sucrose (R01103, EC 3.2.1.22). Catalysed by alpha-galactosidase: E6C60_3598; alpha-galactosidase: E6C60_0461.
- Melibiose <=> D-Glucose. Melibiose + H2O <=> D-Galactose + D-Glucose (R01101, EC 3.2.1.22). Catalysed by alpha-galactosidase: E6C60_3598; alpha-galactosidase: E6C60_0461.
- D-Gal alpha 1->6D-Gal alpha 1->6D-Glucose <=> D-Galactose. D-Gal alpha 1->6D-Gal alpha 1->6D-Glucose + H2O <=> D-Galactose + Melibiose (R05549, EC 3.2.1.22). Catalysed by alpha-galactosidase: E6C60_3598; alpha-galactosidase: E6C60_0461.
- Raffinose <=> Stachyose. Stachyose + H2O <=> Raffinose + D-Galactose (R03634, EC 3.2.1.22). Catalysed by alpha-galactosidase: E6C60_3598; alpha-galactosidase: E6C60_0461.
- sn-Glycerol 3-phosphate <=> Glycerone phosphate. sn-Glycerol 3-phosphate + NAD+ <=> Glycerone phosphate + NADH + H+ (R00842, EC 1.1.1.94). Catalysed by glycerol-3-phosphate dehydrogenase (NAD(P)+): E6C60_1833.
- sn-Glycerol 3-phosphate <=> Glycerone phosphate. sn-Glycerol 3-phosphate + NADP+ <=> Glycerone phosphate + NADPH + H+ (R00844, EC 1.1.1.94). Catalysed by glycerol-3-phosphate dehydrogenase (NAD(P)+): E6C60_1833.
- sn-Glycerol 3-phosphate <=> Glycerol. ATP + Glycerol <=> ADP + sn-Glycerol 3-phosphate (R00847, EC 2.7.1.30). Catalysed by glycerol kinase: E6C60_2640.
- sn-Glycerol 3-phosphate <=> Glycerone phosphate. sn-Glycerol 3-phosphate + FAD <=> Glycerone phosphate + FADH2 (R00848, EC 1.1.5.3). Catalysed by glycerol-3-phosphate dehydrogenase: E6C60_2639.
- sn-Glycerol 3-phosphate <=> 1-Acyl-sn-glycerol 3-phosphate. Acyl phosphate + sn-Glycerol 3-phosphate <=> 1-Acyl-sn-glycerol 3-phosphate + Orthophosphate (R12241, EC 2.3.1.275). Catalysed by acyl phosphate:glycerol-3-phosphate acyltransferase: E6C60_1832.
- 1,2-Diacyl-sn-glycerol <=> Phosphatidate. ATP + 1,2-Diacyl-sn-glycerol <=> ADP + Phosphatidate (R02240, EC 2.7.1.107). Catalysed by diacylglycerol kinase (ATP): E6C60_0739.
- 1,2-Diacyl-sn-glycerol <=> 3-D-Glucosyl-1,2-diacylglycerol. UDP-glucose + 1,2-Diacyl-sn-glycerol <=> UDP + 3-D-Glucosyl-1,2-diacylglycerol (R02689, EC 2.4.1.315). Catalysed by processive 1,2-diacylglycerol beta-glucosyltransferase: E6C60_3214, E6C60_3391.
- 3-D-Glucosyl-1,2-diacylglycerol <=> Diglucosyldiacylglycerol. 3-D-Glucosyl-1,2-diacylglycerol + UDP-glucose <=> Diglucosyldiacylglycerol + UDP (R04377, EC 2.4.1.315). Catalysed by processive 1,2-diacylglycerol beta-glucosyltransferase: E6C60_3214, E6C60_3391.
- N-Acetyl-D-glucosamine 6-phosphate <=> D-Glucosamine 6-phosphate. N-Acetyl-D-glucosamine 6-phosphate + H2O <=> D-Glucosamine 6-phosphate + Acetate (R02059, EC 3.5.1.25). Catalysed by N-acetylglucosamine-6-phosphate deacetylase: E6C60_1196.
- N-Acetyl-D-glucosamine 6-phosphate <=> N-Acetylmuramic acid 6-phosphate. (R)-Lactate + N-Acetyl-D-glucosamine 6-phosphate <=> N-Acetylmuramic acid 6-phosphate + H2O (R08555, EC 4.2.1.126). Catalysed by N-acetylmuramic acid 6-phosphate etherase: E6C60_0219.
- 3-(Methylthio)propanoate <=> 1,2-Dihydroxy-5-(methylthio)pent-1-en-3-one. 1,2-Dihydroxy-5-(methylthio)pent-1-en-3-one + Oxygen <=> 3-(Methylthio)propanoate + Formate + CO (R07363, EC 1.13.11.53). Catalysed by 1,2-dihydroxy-3-keto-5-methylthiopentene dioxygenase: E6C60_2043.
- Lactosylceramide <=> Globotriaosylceramide. H2O + Globotriaosylceramide <=> D-Galactose + Lactosylceramide (R05961, EC 3.2.1.22). Catalysed by alpha-galactosidase: E6C60_3598; alpha-galactosidase: E6C60_0461.
- 5-Dehydro-4-deoxy-D-glucuronate <=> (4S)-4,6-Dihydroxy-2,5-dioxohexanoate (R04383, EC 5.3.1.17). Catalysed by 4-deoxy-L-threo-5-hexosulose-uronate ketol-isomerase: E6C60_1373.
- 4-Deoxy-L-threo-hex-4-enopyranuronate <=> 5-Dehydro-4-deoxy-D-glucuronate (R13196, EC 4.2.99.25). Catalysed by unsaturated pyranuronate lyase: E6C60_1947.
- CDP-diacylglycerol <=> Phosphatidylglycerophosphate. CDP-diacylglycerol + sn-Glycerol 3-phosphate <=> CMP + Phosphatidylglycerophosphate (R01801, EC 2.7.8.5). Catalysed by CDP-diacylglycerol---glycerol-3-phosphate 3-phosphatidyltransferase: E6C60_2430.
- Phosphatidylglycerophosphate <=> Phosphatidylglycerol. Phosphatidylglycerophosphate + H2O <=> Phosphatidylglycerol + Orthophosphate (R02029, EC 3.1.3.27). Catalysed by phosphatidylglycerophosphatase: E6C60_1411; phosphatidylglycerophosphatase B: E6C60_2631.
- Cardiolipin <=> Phosphatidylglycerol. 2 Phosphatidylglycerol <=> Cardiolipin + Glycerol (R07390, EC 2.7.8.-). Catalysed by cardiolipin synthase A/B: E6C60_2157, E6C60_3354.
- D-Glucose 6-phosphate <=> D-Glucose. ATP + D-Glucose <=> ADP + D-Glucose 6-phosphate (R00299, EC 2.7.1.2). Catalysed by glucokinase: E6C60_0172, E6C60_2998.
- D-Glucose 6-phosphate <=> D-Fructose 6-phosphate (R00771, EC 5.3.1.9). Catalysed by glucose-6-phosphate isomerase: E6C60_3250.
- Lactosylceramide <=> Glucosylceramide. Lactosylceramide + H2O <=> Glucosylceramide + D-Galactose (R03355, EC 3.2.1.23). Catalysed by beta-galactosidase: E6C60_0213, E6C60_0247, E6C60_0782, E6C60_1035, E6C60_2930, E6C60_2947, E6C60_2949.
- Cys-Gly <=> Glycine + L-Cysteine. Cys-Gly + H2O <=> L-Cysteine + Glycine (R00899, EC 3.4.11.1). Catalysed by leucyl aminopeptidase: E6C60_3198.
- R-S-Cysteinylglycine <=> S-Substituted L-cysteine. R-S-Cysteinylglycine + H2O <=> S-Substituted L-cysteine + Glycine (R04951, EC 3.4.11.1). Catalysed by leucyl aminopeptidase: E6C60_3198.
- Glutathione disulfide <=> Glutathione. Hydrogen peroxide + 2 Glutathione <=> Glutathione disulfide + 2 H2O (R00274, EC 1.11.1.9). Catalysed by glutathione peroxidase: E6C60_4012.
- L-Fucono-1,5-lactone <=> L-Fuconate. L-Fucono-1,5-lactone + H2O <=> L-Fuconate (R10689, EC 3.1.1.120). Catalysed by L-fucono-1,5-lactonase: E6C60_2929.
- 4-Carboxy-4-hydroxy-2-oxoadipate <=> Oxaloacetate. 4-Carboxy-4-hydroxy-2-oxoadipate <=> Oxaloacetate + Pyruvate (R00350, EC 4.1.3.17). Catalysed by 4-hydroxy-4-methyl-2-oxoglutarate aldolase: E6C60_0394.
- 4-Hydroxy-2-oxoglutarate <=> Glyoxylate. 4-Hydroxy-2-oxoglutarate <=> Pyruvate + Glyoxylate (R00470, EC 4.1.3.42). Catalysed by 2-dehydro-3-deoxyphosphogluconate aldolase / (4S)-4-hydroxy-2-oxoglutarate aldolase: E6C60_0207, E6C60_3017.
- L-Asparagine <=> L-Aspartate. L-Asparagine + H2O <=> L-Aspartate + Ammonia (R00485, EC 3.5.1.1). Catalysed by L-asparaginase: E6C60_3986.
- L-Asparagine <=> L-Aspartate. ATP + L-Aspartate + L-Glutamine + H2O <=> AMP + Diphosphate + L-Asparagine + L-Glutamate (R00578, EC 6.3.5.4). Catalysed by asparagine synthase (glutamine-hydrolysing): E6C60_1224, E6C60_3380.
- ITP <=> IMP. ITP + H2O <=> IMP + Diphosphate (R00720, EC 3.6.1.66). Catalysed by XTP/dITP diphosphohydrolase: E6C60_1223.
- ITP <=> IDP. ATP + IDP <=> ADP + ITP (R00722, EC 2.7.4.6). Catalysed by nucleoside-diphosphate kinase: E6C60_1849.
- Ethanol <=> Acetaldehyde. Ethanol + NAD+ <=> Acetaldehyde + NADH + H+ (R00754, EC 1.1.1.1). Catalysed by S-(hydroxymethyl)glutathione dehydrogenase / alcohol dehydrogenase: E6C60_2285.
- D-Ribose <=> D-Ribose 5-phosphate. ATP + D-Ribose <=> ADP + D-Ribose 5-phosphate (R01051, EC 2.7.1.15). Catalysed by ribokinase: E6C60_0586.
- ADP-ribose <=> D-Ribose 5-phosphate. ADP-ribose + H2O <=> AMP + D-Ribose 5-phosphate (R01054, EC 3.6.1.13, 3.6.1.-). Catalysed by ADP-ribose diphosphatase: E6C60_1778.
- O-Acetyl-L-homoserine <=> L-Homocysteine. O-Acetyl-L-homoserine + Hydrogen sulfide <=> L-Homocysteine + Acetate (R01287, EC 2.5.1.49). Catalysed by O-acetylhomoserine (thiol)-lyase: E6C60_3578.
- 2-Oxosuccinamate <=> Oxaloacetate. 2-Oxosuccinamate + H2O <=> Oxaloacetate + Ammonia (R00348, EC 3.5.1.3). Catalysed by omega-amidase: E6C60_1907.
- 1,4-beta-D-Xylan <=> D-Xylose. D-Xylose + 1,4-beta-D-Xylan <=> 1,4-beta-D-Xylan + H2O (R01433, EC 3.2.1.37). Catalysed by xylan 1,4-beta-xylosidase: E6C60_0355; xylan 1,4-beta-xylosidase: E6C60_3190.
- D-Xylose <=> D-Xylulose (R01432, EC 5.3.1.5). Catalysed by xylose isomerase: E6C60_3568.
- Cob(I)alamin <=> Cobamide coenzyme. ATP + Cob(I)alamin <=> Triphosphate + Cobamide coenzyme (R01492, EC 2.5.1.17). Catalysed by cob(I)alamin adenosyltransferase: E6C60_3175.
- (R)-S-Lactoylglutathione <=> (R)-Lactate. (R)-S-Lactoylglutathione + H2O <=> Glutathione + (R)-Lactate (R01736, EC 3.1.2.6). Catalysed by hydroxyacylglutathione hydrolase: E6C60_3525.
- O-Acetyl-L-homoserine <=> L-Homoserine. Acetyl-CoA + L-Homoserine <=> CoA + O-Acetyl-L-homoserine (R01776, EC 2.3.1.31). Catalysed by homoserine O-succinyltransferase/O-acetyltransferase: E6C60_3166.
- O-Acetyl-L-homoserine <=> L-Homocysteine. O-Acetyl-L-homoserine + Thiosulfate + Thioredoxin + H+ <=> L-Homocysteine + Sulfite + Thioredoxin disulfide + Acetate (R02026). Catalysed by cystathionine gamma-synthase: E6C60_3165; O-acetylhomoserine (thiol)-lyase: E6C60_3578.
- D-Mannitol 1-phosphate <=> D-Fructose 6-phosphate. D-Mannitol 1-phosphate + NAD+ <=> D-Fructose 6-phosphate + NADH + H+ (R00758, EC 1.1.1.17). Catalysed by mannitol-1-phosphate 5-dehydrogenase: E6C60_2201, E6C60_2990.
- (S)-Lactaldehyde <=> (S)-Lactate. (S)-Lactaldehyde + NAD+ + H2O <=> (S)-Lactate + NADH + H+ (R01446, EC 1.2.1.22). Catalysed by lactaldehyde dehydrogenase / glycolaldehyde dehydrogenase: E6C60_2948.
- (S)-Lactaldehyde <=> Methylglyoxal. (S)-Lactaldehyde + NADP+ <=> Methylglyoxal + NADPH + H+ (R02260, EC 1.1.1.283). Catalysed by methylglyoxal/glyoxal reductase: E6C60_0429.
- Nicotinamide-beta-riboside <=> Nicotinamide. Nicotinamide-beta-riboside + Orthophosphate <=> Nicotinamide + alpha-D-Ribose 1-phosphate (R02294, EC 2.4.2.1). Catalysed by purine-nucleoside phosphorylase: E6C60_1785; purine-nucleoside phosphorylase: E6C60_3600.
- Nicotinamide D-ribonucleotide <=> NAD+. ATP + Nicotinamide D-ribonucleotide <=> Diphosphate + NAD+ (R00137, EC 2.7.7.18). Catalysed by nicotinate-nucleotide adenylyltransferase: E6C60_1415.
- L-Rhamnose <=> L-Rhamnulose (R02437, EC 5.3.1.14). Catalysed by L-rhamnose isomerase: E6C60_2311.
- L-Rhamnulose <=> L-Rhamnulose 1-phosphate. ATP + L-Rhamnulose <=> ADP + L-Rhamnulose 1-phosphate (R03014, EC 2.7.1.5). Catalysed by rhamnulokinase: E6C60_2310.
- Deoxycytidine <=> Deoxyuridine. Deoxycytidine + H2O <=> Deoxyuridine + Ammonia (R02485, EC 3.5.4.5). Catalysed by cytidine deaminase: E6C60_3601.
- Deoxyuridine <=> dUMP. ATP + Deoxyuridine <=> ADP + dUMP (R02099, EC 2.7.1.21). Catalysed by thymidine kinase: E6C60_2272.
- Deoxyuridine <=> Uracil. Deoxyuridine + Orthophosphate <=> Uracil + 2-Deoxy-D-ribose 1-phosphate (R02484, EC 2.4.2.2, 2.4.2.3, 2.4.2.1). Catalysed by pyrimidine-nucleoside phosphorylase: E6C60_3599; uridine phosphorylase: E6C60_1041; purine-nucleoside phosphorylase: E6C60_1785; purine-nucleoside phosphorylase: E6C60_3600.
- (R)-S-Lactoylglutathione <=> Methylglyoxal. (R)-S-Lactoylglutathione <=> Glutathione + Methylglyoxal (R02530, EC 4.4.1.5). Catalysed by lactoylglutathione lyase: E6C60_0446.
- Mannitol <=> D-Mannitol 1-phosphate. Protein N(pi)-phospho-L-histidine + Mannitol <=> Protein histidine + D-Mannitol 1-phosphate (R02704, EC 2.7.1.197). Catalysed by mannitol PTS system EIIA component: E6C60_2202; mannitol PTS system EIICBA or EIICB component: E6C60_2204.
- beta-D-Fructose 6-phosphate <=> alpha-D-Glucose 6-phosphate. alpha-D-Glucose 6-phosphate <=> beta-D-Fructose 6-phosphate (R02740, EC 5.3.1.9). Catalysed by glucose-6-phosphate isomerase: E6C60_3250.
- 2-Deoxy-D-ribose 1-phosphate <=> 2-Deoxy-D-ribose 5-phosphate (R02749, EC 5.4.2.7). Catalysed by phosphopentomutase: E6C60_1784.
- 2-Deoxy-D-ribose 5-phosphate <=> D-Glyceraldehyde 3-phosphate. 2-Deoxy-D-ribose 5-phosphate <=> D-Glyceraldehyde 3-phosphate + Acetaldehyde (R01066, EC 4.1.2.4). Catalysed by deoxyribose-phosphate aldolase: E6C60_3602.
- 2-Deoxy-D-ribose 5-phosphate <=> Deoxyribose. 2-Deoxy-D-ribose 5-phosphate + ADP <=> Deoxyribose + ATP (R02750, EC 2.7.1.15). Catalysed by ribokinase: E6C60_0586.
- 3-Oxoacyl-[acyl-carrier protein] <=> (3R)-3-Hydroxyacyl-[acyl-carrier protein]. (3R)-3-Hydroxyacyl-[acyl-carrier protein] + NADP+ <=> 3-Oxoacyl-[acyl-carrier protein] + NADPH + H+ (R02767, EC 1.1.1.100). Catalysed by 3-oxoacyl-[acyl-carrier protein] reductase: E6C60_2252, E6C60_2436, E6C60_2549, E6C60_2661, E6C60_3457.
- (3R)-3-Hydroxyacyl-[acyl-carrier protein] <=> trans-2,3-Dehydroacyl-[acyl-carrier protein]. (3R)-3-Hydroxyacyl-[acyl-carrier protein] <=> trans-2,3-Dehydroacyl-[acyl-carrier protein] + H2O (R10208, EC 4.2.1.59). Catalysed by 3-hydroxyacyl-[acyl-carrier-protein] dehydratase: E6C60_3888.
- UDP-N-acetylmuramoyl-L-alanine <=> UDP-N-acetylmuramoyl-L-alanyl-D-glutamate. ATP + UDP-N-acetylmuramoyl-L-alanine + D-Glutamate <=> ADP + Orthophosphate + UDP-N-acetylmuramoyl-L-alanyl-D-glutamate (R02783, EC 6.3.2.9). Catalysed by UDP-N-acetylmuramoylalanine--D-glutamate ligase: E6C60_1522.
- UDP-N-acetylmuramoyl-L-alanyl-gamma-D-glutamyl-L-lysine <=> UDPMurNAc(oyl-L-Ala-D-gamma-Glu-L-Lys-D-Ala-D-Ala). ATP + UDP-N-acetylmuramoyl-L-alanyl-gamma-D-glutamyl-L-lysine + D-Alanyl-D-alanine <=> ADP + Orthophosphate + UDPMurNAc(oyl-L-Ala-D-gamma-Glu-L-Lys-D-Ala-D-Ala) (R04573, EC 6.3.2.10). Catalysed by UDP-N-acetylmuramoyl-tripeptide--D-alanyl-D-alanine ligase: E6C60_1520.
- UDPMurNAc(oyl-L-Ala-D-gamma-Glu-L-Lys-D-Ala-D-Ala) <=> MurAc(oyl-L-Ala-D-gamma-Glu-L-Lys-D-Ala-D-Ala)-diphospho-undecaprenol. UDPMurNAc(oyl-L-Ala-D-gamma-Glu-L-Lys-D-Ala-D-Ala) + di-trans,poly-cis-Undecaprenyl phosphate <=> UMP + MurAc(oyl-L-Ala-D-gamma-Glu-L-Lys-D-Ala-D-Ala)-diphospho-undecaprenol (R05629, EC 2.7.8.13). Catalysed by phospho-N-acetylmuramoyl-pentapeptide-transferase: E6C60_1521.
- MurAc(oyl-L-Ala-D-gamma-Glu-L-Lys-D-Ala-D-Ala)-diphospho-undecaprenol <=> Undecaprenyl-diphospho-N-acetylmuramoyl-(N-acetylglucosamine)-L-alanyl-gamma-D-glutamyl-L-lysyl-D-alanyl-D-alanine. MurAc(oyl-L-Ala-D-gamma-Glu-L-Lys-D-Ala-D-Ala)-diphospho-undecaprenol + UDP-N-acetyl-alpha-D-glucosamine <=> Undecaprenyl-diphospho-N-acetylmuramoyl-(N-acetylglucosamine)-L-alanyl-gamma-D-glutamyl-L-lysyl-D-alanyl-D-alanine + UDP (R05662, EC 2.4.1.227). Catalysed by UDP-N-acetylglucosamine--N-acetylmuramyl-(pentapeptide) pyrophosphoryl-undecaprenol N-acetylglucosamine transferase: E6C60_1524.
- XTP <=> Xanthosine 5'-phosphate. XTP + H2O <=> Xanthosine 5'-phosphate + Diphosphate (R02720, EC 3.6.1.66). Catalysed by XTP/dITP diphosphohydrolase: E6C60_1223.
- Pantetheine <=> Pantetheine 4'-phosphate. ATP + Pantetheine <=> ADP + Pantetheine 4'-phosphate (R02971, EC 2.7.1.33). Catalysed by type III pantothenate kinase: E6C60_0063.
- 3-Mercaptolactate <=> Mercaptopyruvate. 3-Mercaptolactate + NAD+ <=> Mercaptopyruvate + NADH + H+ (R03104, EC 1.1.1.27). Catalysed by L-lactate dehydrogenase: E6C60_2114.
- UDP-N-acetylmuramoyl-L-alanine <=> UDP-N-acetylmuramate. ATP + UDP-N-acetylmuramate + L-Alanine <=> ADP + Orthophosphate + UDP-N-acetylmuramoyl-L-alanine (R03193, EC 6.3.2.8). Catalysed by UDP-N-acetylmuramate--alanine ligase: E6C60_1253.
- O-Acetyl-L-homoserine <=> L-Cystathionine. O-Acetyl-L-homoserine + L-Cysteine <=> L-Cystathionine + Acetate (R03217, EC 2.5.1.48). Catalysed by cystathionine gamma-synthase: E6C60_3165.
- 2',3'-Cyclic AMP <=> 3'-AMP. 2',3'-Cyclic AMP + H2O <=> 3'-AMP (R03537, EC 3.1.4.16). Catalysed by 2',3'-cyclic-nucleotide 2'-phosphodiesterase / 3'-nucleotidase: E6C60_0984; 2',3'-cyclic-nucleotide 2'-phosphodiesterase: E6C60_2425.
- 3'-AMP <=> Adenosine. 3'-AMP + H2O <=> Adenosine + Orthophosphate (R01562, EC 3.1.3.6). Catalysed by 2',3'-cyclic-nucleotide 2'-phosphodiesterase / 3'-nucleotidase: E6C60_0984.
- 2',3'-Cyclic UMP <=> 3'-UMP. 2',3'-Cyclic UMP + H2O <=> 3'-UMP (R03538, EC 3.1.4.16). Catalysed by 2',3'-cyclic-nucleotide 2'-phosphodiesterase / 3'-nucleotidase: E6C60_0984; 2',3'-cyclic-nucleotide 2'-phosphodiesterase: E6C60_2425.
- 3'-UMP <=> Uridine. 3'-UMP + H2O <=> Uridine + Orthophosphate (R01877, EC 3.1.3.6). Catalysed by 2',3'-cyclic-nucleotide 2'-phosphodiesterase / 3'-nucleotidase: E6C60_0984.
- Carbamate <=> Carbamoyl phosphate. ATP + Carbamate <=> ADP + Carbamoyl phosphate (R01395, EC 6.3.5.5). Catalysed by carbamoyl-phosphate synthase large subunit: E6C60_1550; carbamoyl-phosphate synthase small subunit: E6C60_1549.
- D-Allose 6-phosphate <=> D-Allulose 6-phosphate (R09030, EC 5.3.1.6). Catalysed by ribose 5-phosphate isomerase B: E6C60_3914.
- L-Selenocysteine <=> L-Alanine + Hydrogen selenide. L-Selenocysteine + Reduced acceptor <=> Hydrogen selenide + L-Alanine + Acceptor (R03599, EC 4.4.1.16). Catalysed by cysteine desulfurase / selenocysteine lyase: E6C60_2899.
- Hydrogen selenide <=> Selenophosphoric acid. ATP + Hydrogen selenide + H2O <=> AMP + Selenophosphoric acid + Orthophosphate (R03595, EC 2.7.9.3). Catalysed by selenide, water dikinase: E6C60_2634.
- Glutaminyl-tRNA <=> L-Glutamine. ATP + L-Glutamine + tRNA(Gln) <=> AMP + Diphosphate + Glutaminyl-tRNA (R03652, EC 6.1.1.18). Catalysed by glutaminyl-tRNA synthetase: E6C60_3935.
- Glutaminyl-tRNA <=> L-Glutamyl-tRNA(Gln). Glutaminyl-tRNA + L-Glutamate + Orthophosphate + ADP <=> L-Glutamyl-tRNA(Gln) + L-Glutamine + ATP + H2O (R03905, EC 6.3.5.7). Catalysed by aspartyl-tRNA(Asn)/glutamyl-tRNA(Gln) amidotransferase subunit A: E6C60_3518; aspartyl-tRNA(Asn)/glutamyl-tRNA(Gln) amidotransferase subunit B: E6C60_3517; aspartyl-tRNA(Asn)/glutamyl-tRNA(Gln) amidotransferase subunit C: E6C60_3519.
- L-Glutamyl-tRNA(Gln) <=> L-Glutamate. ATP + L-Glutamate + tRNA(Gln) <=> AMP + Diphosphate + L-Glutamyl-tRNA(Gln) (R03651, EC 6.1.1.24). Catalysed by nondiscriminating glutamyl-tRNA synthetase: E6C60_3757.
- 2',3'-Cyclic CMP <=> 3'-CMP. 2',3'-Cyclic CMP + H2O <=> 3'-CMP (R03929, EC 3.1.4.16). Catalysed by 2',3'-cyclic-nucleotide 2'-phosphodiesterase / 3'-nucleotidase: E6C60_0984; 2',3'-cyclic-nucleotide 2'-phosphodiesterase: E6C60_2425.
- 3'-CMP <=> Cytidine. 3'-CMP + H2O <=> Cytidine + Orthophosphate (R02370, EC 3.1.3.6). Catalysed by 2',3'-cyclic-nucleotide 2'-phosphodiesterase / 3'-nucleotidase: E6C60_0984.
- alpha-D-Galactosyl-(1->4)-beta-D-galactosyl-(1->4)-beta-D-glucosyl-(1<->1)-ceramide <=> Lactosylceramide. alpha-D-Galactosyl-(1->4)-beta-D-galactosyl-(1->4)-beta-D-glucosyl-(1<->1)-ceramide + H2O <=> D-Galactose + Lactosylceramide (R03618, EC 3.2.1.22). Catalysed by alpha-galactosidase: E6C60_3598; alpha-galactosidase: E6C60_0461.
- L-Selenocysteine <=> L-Selenocystathionine. O-Phosphorylhomoserine + L-Selenocysteine <=> L-Selenocystathionine + Orthophosphate (R04944, EC 2.5.1.48). Catalysed by cystathionine gamma-synthase: E6C60_3165.
- L-Selenocystathionine <=> Selenohomocysteine. L-Selenocystathionine + H2O <=> Selenohomocysteine + Ammonia + Pyruvate (R04941, EC 4.4.1.13). Catalysed by cysteine-S-conjugate beta-lyase: E6C60_3164; cysteine-S-conjugate beta-lyase: E6C60_1152.
- Selenohomocysteine <=> L-Selenomethionine. Selenohomocysteine + 5-Methyltetrahydropteroyltri-L-glutamate <=> L-Selenomethionine + Tetrahydropteroyltri-L-glutamate (R09365, EC 2.1.1.13, 2.1.1.14). Catalysed by 5-methyltetrahydrofolate--homocysteine methyltransferase: E6C60_2044; 5-methyltetrahydropteroyltriglutamate--homocysteine methyltransferase: E6C60_2358; methionine synthase / methylenetetrahydrofolate reductase (NADH): E6C60_1641.
- L-Selenomethionine <=> Selenomethionyl-tRNA(Met). ATP + L-Selenomethionine + tRNA(Met) <=> AMP + Diphosphate + Selenomethionyl-tRNA(Met) (R04773, EC 6.1.1.10). Catalysed by methionyl-tRNA synthetase: E6C60_1723.
- L-Selenocysteine <=> L-Selenocystathionine. O-Succinyl-L-homoserine + L-Selenocysteine <=> L-Selenocystathionine + Succinate (R04946, EC 2.5.1.48). Catalysed by cystathionine gamma-synthase: E6C60_3165.
- 2',3'-Cyclic GMP <=> Guanosine 3'-phosphate. 2',3'-Cyclic GMP + H2O <=> Guanosine 3'-phosphate (R05135, EC 3.1.4.16). Catalysed by 2',3'-cyclic-nucleotide 2'-phosphodiesterase / 3'-nucleotidase: E6C60_0984; 2',3'-cyclic-nucleotide 2'-phosphodiesterase: E6C60_2425.
- Guanosine 3'-phosphate <=> Guanosine. Guanosine 3'-phosphate + H2O <=> Guanosine + Orthophosphate (R02148, EC 3.1.3.6). Catalysed by 2',3'-cyclic-nucleotide 2'-phosphodiesterase / 3'-nucleotidase: E6C60_0984.
- trans-3-Chloroallyl aldehyde <=> trans-3-Chloro-2-propene-1-ol. trans-3-Chloro-2-propene-1-ol + NAD+ <=> trans-3-Chloroallyl aldehyde + NADH + H+ (R05233, EC 1.1.1.1). Catalysed by S-(hydroxymethyl)glutathione dehydrogenase / alcohol dehydrogenase: E6C60_2285.
- cis-3-Chloroallyl aldehyde <=> cis-3-Chloro-2-propene-1-ol. cis-3-Chloro-2-propene-1-ol + NAD+ <=> cis-3-Chloroallyl aldehyde + NADH + H+ (R05234, EC 1.1.1.1). Catalysed by S-(hydroxymethyl)glutathione dehydrogenase / alcohol dehydrogenase: E6C60_2285.
- (R)-Lipoate <=> Lipoyl-AMP. ATP + (R)-Lipoate <=> Diphosphate + Lipoyl-AMP (R07770, EC 6.3.1.20). Catalysed by lipoate---protein ligase: E6C60_3238.
- N-Acetyl-D-galactosamine 6-phosphate <=> D-Galactosamine 6-phosphate. N-Acetyl-D-galactosamine 6-phosphate + H2O <=> D-Galactosamine 6-phosphate + Acetate (R05168, EC 3.5.1.-). Catalysed by N-acetylgalactosamine-6-phosphate deacetylase: E6C60_2997.
- scyllo-Inositol <=> 2,4,6/3,5-Pentahydroxycyclohexanone. scyllo-Inositol + NADP+ <=> 2,4,6/3,5-Pentahydroxycyclohexanone + NADPH + H+ (R09954, EC 1.1.1.-). Catalysed by scyllo-inositol 2-dehydrogenase (NADP+): E6C60_1061.
- Linamarin <=> Acetone cyanohydrin. Linamarin + H2O <=> Acetone cyanohydrin + beta-D-Glucose (R10040, EC 3.2.1.21). Catalysed by beta-glucosidase: E6C60_0759, E6C60_1089, E6C60_2173, E6C60_2933.
- Maltose 6'-phosphate <=> Maltose. Maltose 6'-phosphate + H2O <=> Maltose + Orthophosphate (R10486, EC 3.1.3.90). Catalysed by maltose 6'-phosphate phosphatase: E6C60_0377.
- (S)-2-Aminobutanoate <=> 2-Oxobutanoate. (S)-2-Aminobutanoate + 2-Oxoglutarate <=> 2-Oxobutanoate + L-Glutamate (R10991, EC 2.6.1.42). Catalysed by branched-chain amino acid aminotransferase: E6C60_2270.
- (R)-Lipoate <=> Enzyme N6-(lipoyl)lysine. ATP + (R)-Lipoate + [Lipoyl-carrier protein]-L-lysine <=> Protein N6-(lipoyl)lysine + AMP + Diphosphate (R11143, EC 6.3.1.20). Catalysed by lipoate---protein ligase: E6C60_3238.
- Isomaltose <=> D-Glucose. Isomaltose + H2O <=> alpha-D-Glucose + D-Glucose (R01718, EC 3.2.1.10). Catalysed by oligo-1,6-glucosidase: E6C60_1378, E6C60_1898.
- Acyl-[acyl-carrier protein] <=> Acyl phosphate. Acyl-[acyl-carrier protein] + Orthophosphate <=> Acyl phosphate + Acyl-carrier protein (R12240, EC 2.3.1.274). Catalysed by phosphate acyltransferase: E6C60_2552.
- (R)-Lipoate <=> Lipoylprotein. ATP + (R)-Lipoate + Glycine cleavage system H <=> Lipoylprotein + AMP + Diphosphate (R12433, EC 6.3.1.20). Catalysed by lipoate---protein ligase: E6C60_3238.
- Dihydrolipoate <=> Dihydrolipoyl-AMP. ATP + Dihydrolipoate <=> Dihydrolipoyl-AMP + Diphosphate (R12434). Catalysed by lipoate---protein ligase: E6C60_3238.
- Daidzin <=> Daidzein. Daidzin + H2O <=> Daidzein + beta-D-Glucose (R13051, EC 3.2.1.21). Catalysed by beta-glucosidase: E6C60_0759, E6C60_1089, E6C60_2173, E6C60_2933.
- Acyl-[acyl-carrier protein] + Malonyl-[acyl-carrier protein] <=> 3-Oxoacyl-[acyl-carrier protein] + CO2 + Acyl-carrier protein (R02768, EC 2.3.1.179). Catalysed by 3-oxoacyl-[acyl-carrier-protein] synthase II: E6C60_2547.

## Other genes on the map
- E6C60_3907: ATP synthase F0, A subunit [K02108]
- E6C60_3905: ATP synthase F0 subunit B [K02109]
- E6C60_3906: ATP synthase F0 subunit C [K02110]
- E6C60_3903: ATP synthase F1, alpha subunit [K02111; EC 7.1.2.2, 7.2.2.1]
- E6C60_3901: ATP synthase F1 subunit beta [K02112; EC 7.1.2.2, 7.2.2.1]
- E6C60_3904: ATP synthase F1, delta subunit [K02113]
- E6C60_3900: ATP synthase F1, epsilon subunit [K02114]
- E6C60_3902: ATP synthase F1, gamma subunit [K02115]
- E6C60_0537: cytochrome c oxidase, subunit I [K02274; EC 7.1.1.9]
- E6C60_0536: cytochrome c oxidase, subunit II [K02275; EC 7.1.1.9]
- E6C60_0538: Cytochrome-c oxidase [K02276; EC 7.1.1.9]
- E6C60_0539: cytochrome C oxidase subunit IV [K02277; EC 7.1.1.9]
- E6C60_1197: glucosamine-6-phosphate isomerase [K02564; EC 3.5.99.6]
- E6C60_0655: FAD-dependent pyridine nucleotide-disulfide oxidoreductase [K03885; EC 1.6.5.9]
- E6C60_3447: FAD-dependent pyridine nucleotide-disulfide oxidoreductase [K03885; EC 1.6.5.9]
- E6C60_3454: FAD-dependent pyridine nucleotide-disulfide oxidoreductase [K03885; EC 1.6.5.9]
- E6C60_1870: Tat pathway signal sequence domain protein [K03886; EC 7.1.1.8]
- E6C60_1871: cytochrome b6 [K03887; EC 7.1.1.8]
- E6C60_1872: cytochrome C [K03888; EC 7.1.1.8]
- E6C60_1619: glycosyl transferase family protein [K05366; EC 2.4.99.28, 3.4.16.4]
- E6C60_0083: Serine-type D-Ala-D-Ala carboxypeptidase [K07258; EC 3.4.16.4]
- E6C60_1786: Serine-type D-Ala-D-Ala carboxypeptidase [K07258; EC 3.4.16.4]
- E6C60_1803: peptidase S11 D-alanyl-D-alanine carboxypeptidase 1 [K07258; EC 3.4.16.4]
- E6C60_4179: peptidase S11 D-alanyl-D-alanine carboxypeptidase 1 [K07258; EC 3.4.16.4]
- E6C60_0523: peptidase M15B and M15C DD-carboxypeptidase VanY/endolysin [K07260; EC 3.4.17.14]
- E6C60_1518: stage V sporulation protein D [K08384]
- E6C60_1517: Peptidoglycan glycosyltransferase [K08724]
- E6C60_1954: phytoene dehydrogenase [K10210; EC 1.14.99.44]
- E6C60_1974: penicillin-binding protein, 1A family [K12555; EC 2.4.99.28, 3.4.16.4]
- E6C60_0729: DoxX family protein [K16937; EC 1.8.5.2]
- E6C60_0111: penicillin-binding protein, 1A family [K21464; EC 2.4.99.28, 3.4.16.4]

This pathway is Metabolic pathways - Paenibacillus algicola.
KEGG pathway palo01100

## Modules complete in this genome
- Lysine biosynthesis, DAP dehydrogenase pathway, aspartate => lysine (M00526)
- Lysine biosynthesis, DAP aminotransferase pathway, aspartate => lysine (M00527)
- Valine/isoleucine biosynthesis, pyruvate => valine / 2-oxobutanoate => isoleucine (M00019)
- Serine biosynthesis, glycerate-3P => serine (M00020)
- Cysteine biosynthesis, serine => cysteine (M00021)
- Shikimate pathway, phosphoenolpyruvate + erythrose-4P => chorismate (M00022)
- Riboflavin biosynthesis, plants and bacteria, GTP => riboflavin/FMN/FAD (M00125)
- C10-C20 isoprenoid biosynthesis, bacteria (M00364)
- Histidine biosynthesis, PRPP => histidine (M00026)
- Ornithine biosynthesis, glutamate => ornithine (M00028)
- De novo purine biosynthesis, PRPP + glutamine => IMP (M00048)
- Adenine ribonucleotide biosynthesis, IMP => ADP,ATP (M00049)
- Guanine ribonucleotide biosynthesis, IMP => GDP,GTP (M00050)
- Pyrimidine ribonucleotide biosynthesis, UMP => UDP/UTP,CDP/CTP (M00052)
- Deoxyribonucleotide biosynthesis, ADP/GDP/CDP/UDP => dATP/dGTP/dCTP/dUTP (M00053)
- Methionine salvage pathway (M00034)
- Polyamine biosynthesis, arginine => agmatine => putrescine => spermidine (M00133)
- Formaldehyde assimilation, ribulose monophosphate pathway (M00345)
- Citrate cycle, first carbon oxidation, oxaloacetate => 2-oxoglutarate (M00010)
- Citrate cycle, second carbon oxidation, 2-oxoglutarate => oxaloacetate (M00011)
- Glycolysis, core module involving three-carbon compounds (M00002)
- PRPP biosynthesis, ribose-5P => PRPP (M00005)
- Pentose phosphate pathway, oxidative phase, glucose-6P => ribulose-5P (M00006)
- Glycolysis (Embden-Meyerhof pathway), glucose => pyruvate (M00001)
- NAD biosynthesis, aspartate => quinolinate => NAD (M00115)
- Pantothenate biosynthesis, valine/L-aspartate => pantothenate (M00119)
- Citrate cycle (TCA cycle, Krebs cycle) (M00009)
- Proline biosynthesis, glutamate => proline (M00015)
- Methionine biosynthesis, aspartate => homoserine => methionine (M00017)
- Threonine biosynthesis, aspartate => homoserine => threonine (M00018)
- Coenzyme A biosynthesis, pantothenate => CoA (M00120)
- C5 isoprenoid biosynthesis, non-mevalonate pathway (M00096)
- Lycopene biosynthesis, geranylgeranyl-PP => lycopene (M00097)
- Cytochrome bc1 complex respiratory unit (M00151)
- Cytochrome c oxidase, prokaryotes (M00155)
- UDP-Glc biosynthesis, Glc => UDP-Glc (M00549)
- Galactose degradation, Leloir pathway, galactose => alpha-D-glucose-1P (M00632)
- Cytochrome aa3-600 menaquinol oxidase (M00416)
- UDP-Gal biosynthesis, Gal => UDP-Gal (M00554)
- Isoleucine biosynthesis, threonine => 2-oxobutanoate => isoleucine (M00570)
- Galacturonate degradation, bacteria, galacturonate => pyruvate + glyceraldehyde-3P (M00631)
- F-type ATPase, prokaryotes and chloroplasts (M00157)
- Phosphate acetyltransferase-acetate kinase pathway, acetyl-CoA => acetate (M00579)
- Leucine biosynthesis, 2-oxoisovalerate => 2-oxoisocaproate (M00432)
- Fatty acid biosynthesis, initiation (M00082)
- Fatty acid biosynthesis, elongation (M00083)
- CAM (Crassulacean acid metabolism), dark (M00168)
- Pyruvate oxidation, pyruvate => acetyl-CoA (M00307)
- Phosphatidylethanolamine (PE) biosynthesis, PA => PS => PE (M00093)
- Arginine biosynthesis, ornithine => arginine (M00844)
- Siroheme biosynthesis, glutamyl-tRNA => siroheme (M00846)
- dTDP-L-Rha biosynthesis, Glc-1P => dTDP-L-Rha (M00793)
- Glycogen biosynthesis, glucose-1P => glycogen/starch (M00854)
- Lipoic acid biosynthesis, plants and bacteria, octanoyl-ACP => dihydrolipoyl-E2/H (M00881)
- Molybdenum cofactor biosynthesis, GTP => molybdenum cofactor (M00880)
- Pyrimidine deoxyribonucleotide biosynthesis, UDP => dTTP (M00938)
- Staphylopine biosynthesis, L-histidine => staphylopine (M00949)
- Heme biosynthesis, bacteria, glutamyl-tRNA => coproporphyrin III => heme (M00926)
- UDP-GlcNAc biosynthesis, prokaryotes, Fru-6P => UDP-GlcNAc (M00909)
- Pyridoxal phosphate biosynthesis, R5P + glyceraldehyde-3P + glutamine => pyridoxal-P (M00916)
- UDP-MurNAc biosynthesis, Fru-6P => UDP-MurNAc (M00995)
- PreQ1 biosynthesis, GTP => 7-Aminomethyl-7-deazaguanine (M00988)
- CMP-Leg5Ac7Ac biosynthesis, UDP-BacNAc4NAc => CMP-Leg5Ac7Ac (M01011)
- GDP-D-Rha biosynthesis, GDP-Man => GDP-D-Rha (M01018)
